2-Oxocarboxylic acid metabolism - Phytohabitans suffuscus
KEGG pathway psuu01210
Organism: Phytohabitans suffuscus (Prokaryotes > Bacteria > Actinomycetota > Phytohabitans)
Projected from a reference pathway through KEGG orthologs, so not all of it need apply to this organism.
Class: Pathway map

[Valine/isoleucine biosynthesis, pyruvate => valine / 2-oxobutanoate => isoleucine (module M00019, complete in this genome)]
Step 1: Pyruvate => (S)-2-Acetolactate. (S)-2-Acetolactate + CO2 <=> 2 Pyruvate (R00226, EC 2.2.1.6). Catalysed by acetolactate synthase I/II/III large subunit: ilvB_1 (Psuf_003700), Psuf_018590, ilvB_3 (Psuf_047990), ilvB_4 (Psuf_067440), Psuf_076160, Psuf_087760; acetolactate synthase I/III small subunit: ilvH (Psuf_048000).
Step 2: (S)-2-Acetolactate <=> 3-Hydroxy-3-methyl-2-oxobutanoic acid (R05071, EC 1.1.1.86). Catalysed by ketol-acid reductoisomerase: ilvC (Psuf_048010).
Step 3: 3-Hydroxy-3-methyl-2-oxobutanoic acid => (R)-2,3-Dihydroxy-3-methylbutanoate. (R)-2,3-Dihydroxy-3-methylbutanoate + NADP+ <=> 3-Hydroxy-3-methyl-2-oxobutanoic acid + NADPH + H+ (R04440, EC 1.1.1.86). Catalysed by ketol-acid reductoisomerase: ilvC.
- Alternative to steps 2-3: (S)-2-Acetolactate => (R)-2,3-Dihydroxy-3-methylbutanoate. (R)-2,3-Dihydroxy-3-methylbutanoate + NADP+ <=> (S)-2-Acetolactate + NADPH + H+ (R04439, EC 1.1.1.86). Catalysed by ketol-acid reductoisomerase: ilvC.
Step 4: (R)-2,3-Dihydroxy-3-methylbutanoate => 3-Methyl-2-oxobutanoic acid. (R)-2,3-Dihydroxy-3-methylbutanoate <=> 3-Methyl-2-oxobutanoic acid + H2O (R04441, EC 4.2.1.9). Catalysed by dihydroxy-acid dehydratase: ilvD (Psuf_047970).
Step 5: 3-Methyl-2-oxobutanoic acid <=> L-Valine. L-Valine + 2-Oxoglutarate <=> 3-Methyl-2-oxobutanoic acid + L-Glutamate (R01214, EC 2.6.1.42). Catalysed by branched-chain amino acid aminotransferase: Psuf_048080, ilvE2 (Psuf_085270).
Step 6: New starting compound: 2-Oxobutanoate => (S)-2-Aceto-2-hydroxybutanoate. Pyruvate + 2-Oxobutanoate <=> (S)-2-Aceto-2-hydroxybutanoate + CO2 (R08648, EC 2.2.1.6). Catalysed by acetolactate synthase I/II/III large subunit: ilvB_1, Psuf_018590, ilvB_3, ilvB_4, Psuf_076160, Psuf_087760; acetolactate synthase I/III small subunit: ilvH.
Step 7: (S)-2-Aceto-2-hydroxybutanoate <=> (R)-3-Hydroxy-3-methyl-2-oxopentanoate (R05069, EC 1.1.1.86). Catalysed by ketol-acid reductoisomerase: ilvC.
Step 8: (R)-3-Hydroxy-3-methyl-2-oxopentanoate => (R)-2,3-Dihydroxy-3-methylpentanoate. (R)-2,3-Dihydroxy-3-methylpentanoate + NADP+ <=> (R)-3-Hydroxy-3-methyl-2-oxopentanoate + NADPH + H+ (R05068, EC 1.1.1.86). Catalysed by ketol-acid reductoisomerase: ilvC.
Step 9: (R)-2,3-Dihydroxy-3-methylpentanoate => (S)-3-Methyl-2-oxopentanoic acid. (R)-2,3-Dihydroxy-3-methylpentanoate <=> (S)-3-Methyl-2-oxopentanoic acid + H2O (R05070, EC 4.2.1.9). Catalysed by dihydroxy-acid dehydratase: ilvD.
Step 10: (S)-3-Methyl-2-oxopentanoic acid <=> L-Isoleucine. L-Isoleucine + 2-Oxoglutarate <=> (S)-3-Methyl-2-oxopentanoic acid + L-Glutamate (R02199, EC 2.6.1.42). Catalysed by branched-chain amino acid aminotransferase: Psuf_048080, ilvE2.

[Citrate cycle, first carbon oxidation, oxaloacetate => 2-oxoglutarate (module M00010, complete in this genome)]
Step 1: Oxaloacetate + Acetyl-CoA => Citrate. Citrate + CoA <=> Acetyl-CoA + H2O + Oxaloacetate (R00351, EC 2.3.3.1). Catalysed by citrate synthase: Psuf_037990, Psuf_038000, gltA (Psuf_088700).
Step 2: Citrate => Isocitrate. Citrate <=> cis-Aconitate + H2O (R01325, EC 4.2.1.3). Catalysed by aconitate hydratase: acnA (Psuf_007070). Then: Isocitrate <=> cis-Aconitate + H2O (R01900, EC 4.2.1.3). Catalysed by aconitate hydratase: acnA. Alternatively: Citrate <=> Isocitrate (R01324, EC 4.2.1.3). Catalysed by aconitate hydratase: acnA.
Step 3: Isocitrate => 2-Oxoglutarate. Isocitrate + NADP+ <=> Oxalosuccinate + NADPH + H+ (R01899, EC 1.1.1.42). Catalysed by isocitrate dehydrogenase: icd (Psuf_041900). Then: Oxalosuccinate <=> 2-Oxoglutarate + CO2 (R00268, EC 1.1.1.42). Catalysed by isocitrate dehydrogenase: icd. Alternatively: Isocitrate + NADP+ <=> 2-Oxoglutarate + CO2 + NADPH + H+ (R00267, EC 1.1.1.42). Catalysed by isocitrate dehydrogenase: icd.

[Ornithine biosynthesis, glutamate => ornithine (module M00028, complete in this genome)]
Step 1: L-Glutamate => N-Acetyl-L-glutamate. Acetyl-CoA + L-Glutamate <=> CoA + N-Acetyl-L-glutamate (R00259, EC 2.3.1.1). Catalysed by amino-acid N-acetyltransferase: Psuf_042470; glutamate N-acetyltransferase / amino-acid N-acetyltransferase: argJ (Psuf_064370); N-acetylglutamate synthase: Psuf_024680.
Step 2: N-Acetyl-L-glutamate => N-Acetyl-L-glutamate 5-phosphate. ATP + N-Acetyl-L-glutamate <=> ADP + N-Acetyl-L-glutamate 5-phosphate (R02649, EC 2.7.2.8). Catalysed by acetylglutamate kinase: argB (Psuf_064380).
Step 3: N-Acetyl-L-glutamate 5-phosphate => N-Acetyl-L-glutamate 5-semialdehyde. N-Acetyl-L-glutamate 5-semialdehyde + Orthophosphate + NADP+ <=> N-Acetyl-L-glutamate 5-phosphate + NADPH + H+ (R03443, EC 1.2.1.38). Catalysed by N-acetyl-gamma-glutamyl-phosphate reductase: argC (Psuf_064360).
Step 4: N-Acetyl-L-glutamate 5-semialdehyde => N-Acetylornithine. N-Acetylornithine + 2-Oxoglutarate <=> N-Acetyl-L-glutamate 5-semialdehyde + L-Glutamate (R02283, EC 2.6.1.11). Catalysed by acetylornithine/N-succinyldiaminopimelate aminotransferase: argD (Psuf_064390), Psuf_070900.
Step 5: N-Acetylornithine => L-Ornithine. N-Acetylornithine + L-Glutamate <=> L-Ornithine + N-Acetyl-L-glutamate (R02282, EC 2.3.1.35). Catalysed by glutamate N-acetyltransferase / amino-acid N-acetyltransferase: argJ.

[Leucine biosynthesis, 2-oxoisovalerate => 2-oxoisocaproate (module M00432, complete in this genome)]
Step 1: 3-Methyl-2-oxobutanoic acid + Acetyl-CoA => alpha-Isopropylmalate. alpha-Isopropylmalate + CoA <=> Acetyl-CoA + 3-Methyl-2-oxobutanoic acid + H2O (R01213, EC 2.3.3.13). Catalysed by 2-isopropylmalate synthase: leuA_1 (Psuf_030280), leuA_2 (Psuf_048110).
Step 2: alpha-Isopropylmalate => (2R,3S)-3-Isopropylmalate. alpha-Isopropylmalate <=> 2-Isopropylmaleate + H2O (R03968, EC 4.2.1.33). Catalysed by 3-isopropylmalate/(R)-2-methylmalate dehydratase large subunit: Psuf_048360; 3-isopropylmalate/(R)-2-methylmalate dehydratase small subunit: leuD (Psuf_048380). Then: (2R,3S)-3-Isopropylmalate <=> 2-Isopropylmaleate + H2O (R04001, EC 4.2.1.33). Catalysed by 3-isopropylmalate/(R)-2-methylmalate dehydratase large subunit: Psuf_048360; 3-isopropylmalate/(R)-2-methylmalate dehydratase small subunit: leuD.
Step 3: (2R,3S)-3-Isopropylmalate => 4-Methyl-2-oxopentanoate. (2R,3S)-3-Isopropylmalate + NAD+ <=> (2S)-2-Isopropyl-3-oxosuccinate + NADH + H+ (R04426, EC 1.1.1.85). Catalysed by 3-isopropylmalate dehydrogenase: leuB (Psuf_048070). Then: 4-Methyl-2-oxopentanoate + CO2 <=> (2S)-2-Isopropyl-3-oxosuccinate (R01652). Non-enzymatic.

[Isoleucine biosynthesis, pyruvate => 2-oxobutanoate (module M00535, partly present)]
Step 1: Pyruvate => (R)-2-Methylmalate. Reaction R07399. No gene is listed for this step.
Step 2: (R)-2-Methylmalate => 2-Methylmaleate. (R)-2-Methylmalate <=> 2-Methylmaleate + H2O (R03896, EC 4.2.1.35). Catalysed by 3-isopropylmalate/(R)-2-methylmalate dehydratase large subunit: Psuf_048360; 3-isopropylmalate/(R)-2-methylmalate dehydratase small subunit: leuD.
Step 3: 2-Methylmaleate => D-erythro-3-Methylmalate. 2-Methylmaleate + H2O <=> D-erythro-3-Methylmalate (R03898, EC 4.2.1.35). Catalysed by 3-isopropylmalate/(R)-2-methylmalate dehydratase large subunit: Psuf_048360; 3-isopropylmalate/(R)-2-methylmalate dehydratase small subunit: leuD.
Step 4: D-erythro-3-Methylmalate => 2-Oxobutanoate. 2-Oxobutanoate + CO2 + NADH + H+ <=> D-erythro-3-Methylmalate + NAD+ (R00994, EC 1.1.1.85). Catalysed by 3-isopropylmalate dehydrogenase: leuB.

[Further reactions]
- L-Aspartate => 4-Phospho-L-aspartate. ATP + L-Aspartate <=> ADP + 4-Phospho-L-aspartate (R00480, EC 2.7.2.4). Catalysed by aspartate kinase: ask (Psuf_020480), Psuf_030240, lysC (Psuf_091160).
- 4-Phospho-L-aspartate => L-Aspartate 4-semialdehyde. L-Aspartate 4-semialdehyde + Orthophosphate + NADP+ <=> 4-Phospho-L-aspartate + NADPH + H+ (R02291, EC 1.2.1.11). Catalysed by aspartate-semialdehyde dehydrogenase: asd_1 (Psuf_030230), asd_2 (Psuf_089350).
- Links 2-Oxoglutarate + L-Phenylalanine and L-Glutamate + Phenylpyruvate. L-Phenylalanine + 2-Oxoglutarate <=> Phenylpyruvate + L-Glutamate (R00694, EC 2.6.1.1). Catalysed by aspartate aminotransferase: Psuf_069230.
- Links 2-Oxoglutarate + L-Tyrosine and L-Glutamate + 3-(4-Hydroxyphenyl)pyruvate. L-Tyrosine + 2-Oxoglutarate <=> 3-(4-Hydroxyphenyl)pyruvate + L-Glutamate (R00734, EC 2.6.1.1). Catalysed by aspartate aminotransferase: Psuf_069230.
- 2-Oxoglutarate => Succinyl-CoA. 2 Reduced ferredoxin + Succinyl-CoA + CO2 + 2 H+ <=> 2 Oxidized ferredoxin + 2-Oxoglutarate + CoA (R01197, EC 1.2.7.11, 1.2.7.3). Catalysed by 2-oxoglutarate/2-oxoacid ferredoxin oxidoreductase subunit alpha: Psuf_027370; 2-oxoglutarate/2-oxoacid ferredoxin oxidoreductase subunit beta: Psuf_027380.
- 2-Oxoglutarate => Succinyl-CoA. 2-Oxoglutarate + CoA + NAD+ <=> Succinyl-CoA + CO2 + NADH + H+ (R08549, EC 1.2.1.105). Catalysed by dihydrolipoyl dehydrogenase: Psuf_013520, pdhD_2 (Psuf_088530); multifunctional 2-oxoglutarate metabolism enzyme: kgd (Psuf_044190).
- 2-Oxoadipate => Glutaryl-CoA. 2-Oxoadipate + CoA + NAD+ <=> Glutaryl-CoA + CO2 + NADH + H+ (R01933, EC 1.2.1.-). Catalysed by dihydrolipoyl dehydrogenase: Psuf_013520, pdhD_2.
- 2-Oxoadipate <=> L-2-Aminoadipate. L-2-Aminoadipate + 2-Oxoglutarate <=> 2-Oxoadipate + L-Glutamate (R01939, EC 2.6.1.39). Catalysed by 2-aminoadipate transaminase: avtA (Psuf_032480), Psuf_033550.
- Pyruvate => Acetyl-CoA. Pyruvate + CoA + NAD+ <=> Acetyl-CoA + CO2 + NADH + H+ (R00209, EC 1.2.1.104). Catalysed by pyruvate dehydrogenase E1 component: aceE (Psuf_014370); dihydrolipoyl dehydrogenase: Psuf_013520, pdhD_2; pyruvate dehydrogenase E2 component (dihydrolipoyllysine-residue acetyltransferase): Psuf_013530.
- Pyruvate => Acetyl-CoA. 2 Reduced ferredoxin + Acetyl-CoA + CO2 + 2 H+ <=> 2 Oxidized ferredoxin + Pyruvate + CoA (R01196, EC 1.2.7.1, 1.2.7.11). Catalysed by pyruvate ferredoxin oxidoreductase alpha subunit: porA (Psuf_068710); pyruvate ferredoxin oxidoreductase beta subunit: Psuf_068700; pyruvate ferredoxin oxidoreductase gamma subunit: Psuf_068720; 2-oxoglutarate/2-oxoacid ferredoxin oxidoreductase subunit alpha: Psuf_027370; 2-oxoglutarate/2-oxoacid ferredoxin oxidoreductase subunit beta: Psuf_027380.
- 3-Methyl-2-oxobutanoic acid => 2-Methylpropanoyl-CoA. 3-Methyl-2-oxobutanoic acid + CoA + NAD+ <=> 2-Methylpropanoyl-CoA + CO2 + NADH + H+ (R01210, EC 1.2.1.25). Catalysed by 2-oxoisovalerate dehydrogenase E1 component subunit alpha: pdhA (Psuf_031330), Psuf_080290; 2-oxoisovalerate dehydrogenase E1 component subunit beta: Psuf_031340, Psuf_031350, Psuf_080270, Psuf_080280; dihydrolipoyl dehydrogenase: Psuf_013520, pdhD_2; 2-oxoisovalerate dehydrogenase E2 component (dihydrolipoyl transacylase): Psuf_031360, pdhC (Psuf_080260); 2-oxoisovalerate dehydrogenase E1 component: Psuf_014340, Psuf_064640, Psuf_094050.
- 2-Oxobutanoate => Propanoyl-CoA. 2 Oxidized ferredoxin + 2-Oxobutanoate + CoA <=> 2 Reduced ferredoxin + Propanoyl-CoA + CO2 + 2 H+ (R01199, EC 1.2.7.1). Catalysed by pyruvate ferredoxin oxidoreductase alpha subunit: porA; pyruvate ferredoxin oxidoreductase beta subunit: Psuf_068700; pyruvate ferredoxin oxidoreductase gamma subunit: Psuf_068720.
- 2-Oxobutanoate <=> (S)-2-Aminobutanoate. (S)-2-Aminobutanoate + 2-Oxoglutarate <=> 2-Oxobutanoate + L-Glutamate (R10991, EC 2.6.1.42). Catalysed by branched-chain amino acid aminotransferase: Psuf_048080, ilvE2.
- (S)-3-Methyl-2-oxopentanoic acid => (S)-2-Methylbutanoyl-CoA. (S)-3-Methyl-2-oxopentanoic acid + CoA + NAD+ <=> (S)-2-Methylbutanoyl-CoA + CO2 + NADH + H+ (R03171, EC 1.2.1.25). Catalysed by 2-oxoisovalerate dehydrogenase E1 component subunit alpha: pdhA, Psuf_080290; 2-oxoisovalerate dehydrogenase E1 component subunit beta: Psuf_031340, Psuf_031350, Psuf_080270, Psuf_080280; dihydrolipoyl dehydrogenase: Psuf_013520, pdhD_2; 2-oxoisovalerate dehydrogenase E2 component (dihydrolipoyl transacylase): Psuf_031360, pdhC; 2-oxoisovalerate dehydrogenase E1 component: Psuf_014340, Psuf_064640, Psuf_094050.
- Oxaloacetate <=> L-Aspartate. L-Aspartate + 2-Oxoglutarate <=> Oxaloacetate + L-Glutamate (R00355, EC 2.6.1.1). Catalysed by aspartate aminotransferase: Psuf_069230.
- alpha-Isopropylmalate => (2R,3S)-3-Isopropylmalate. (2R,3S)-3-Isopropylmalate <=> alpha-Isopropylmalate (R10170, EC 4.2.1.33). Catalysed by 3-isopropylmalate/(R)-2-methylmalate dehydratase large subunit: Psuf_048360; 3-isopropylmalate/(R)-2-methylmalate dehydratase small subunit: leuD.
- (2R,3S)-3-Isopropylmalate => 4-Methyl-2-oxopentanoate. (2R,3S)-3-Isopropylmalate + NAD+ <=> 4-Methyl-2-oxopentanoate + CO2 + NADH + H+ (R10052, EC 1.1.1.85). Catalysed by 3-isopropylmalate dehydrogenase: leuB.
- 4-Methyl-2-oxopentanoate <=> L-Leucine. L-Leucine + 2-Oxoglutarate <=> 4-Methyl-2-oxopentanoate + L-Glutamate (R01090, EC 2.6.1.42). Catalysed by branched-chain amino acid aminotransferase: Psuf_048080, ilvE2.
- 4-Methyl-2-oxopentanoate => 3-Methylbutanoyl-CoA. 4-Methyl-2-oxopentanoate + CoA + NAD+ <=> 3-Methylbutanoyl-CoA + CO2 + NADH + H+ (R01651, EC 1.2.1.25). Catalysed by 2-oxoisovalerate dehydrogenase E1 component subunit alpha: pdhA, Psuf_080290; 2-oxoisovalerate dehydrogenase E1 component subunit beta: Psuf_031340, Psuf_031350, Psuf_080270, Psuf_080280; dihydrolipoyl dehydrogenase: Psuf_013520, pdhD_2; 2-oxoisovalerate dehydrogenase E2 component (dihydrolipoyl transacylase): Psuf_031360, pdhC; 2-oxoisovalerate dehydrogenase E1 component: Psuf_014340, Psuf_064640, Psuf_094050.
- L-Alanine <=> Pyruvate. L-Alanine + Glyoxylate <=> Pyruvate + Glycine (R00369, EC 2.6.1.-). Catalysed by 2-aminoadipate transaminase: avtA, Psuf_033550.
- 2-(2'-Methylthio)ethylmalic acid <=> 3-(2'-Methylthio)ethylmalic acid (R08620, EC 4.2.1.170). Catalysed by 3-isopropylmalate/(R)-2-methylmalate dehydratase large subunit: Psuf_048360.
- Links 2-Oxo-5-methylthiopentanoic acid and Homomethionine. 2-Oxo-5-methylthiopentanoic acid + L-Amino acid <=> Homomethionine + 2-Oxo acid (R08622, EC 2.6.1.-). Catalysed by branched-chain amino acid aminotransferase: Psuf_048080, ilvE2.
- 2-(3'-Methylthio)propylmalic acid <=> 3-(3'-Methylthio)propylmalic acid (R08624, EC 4.2.1.170). Catalysed by 3-isopropylmalate/(R)-2-methylmalate dehydratase large subunit: Psuf_048360.
- Links 2-Oxo-6-methylthiohexanoic acid and Dihomomethionine. 2-Oxo-6-methylthiohexanoic acid + L-Amino acid <=> Dihomomethionine + 2-Oxo acid (R08626, EC 2.6.1.-). Catalysed by branched-chain amino acid aminotransferase: Psuf_048080, ilvE2.
- 2-(4'-Methylthio)butylmalic acid <=> 3-(4'-Methylthio)butylmalic acid (R08628, EC 4.2.1.170). Catalysed by 3-isopropylmalate/(R)-2-methylmalate dehydratase large subunit: Psuf_048360.
- 2-(5'-Methylthio)pentylmalic acid <=> 3-(5'-Methylthio)pentylmalic acid (R08634, EC 4.2.1.170). Catalysed by 3-isopropylmalate/(R)-2-methylmalate dehydratase large subunit: Psuf_048360.
- 2-(6'-Methylthio)hexylmalic acid <=> 3-(6'-Methylthio)hexylmalic acid (R08641, EC 4.2.1.170). Catalysed by 3-isopropylmalate/(R)-2-methylmalate dehydratase large subunit: Psuf_048360.
- 2-(7'-Methylthio)heptylmalic acid <=> 3-(7'-Methylthio)heptylmalic acid (R08645, EC 4.2.1.170). Catalysed by 3-isopropylmalate/(R)-2-methylmalate dehydratase large subunit: Psuf_048360.

[Modules complete in this genome]
- Valine/isoleucine biosynthesis, pyruvate => valine / 2-oxobutanoate => isoleucine (M00019)
- Ornithine biosynthesis, glutamate => ornithine (M00028)
- Citrate cycle, first carbon oxidation, oxaloacetate => 2-oxoglutarate (M00010)
- Citrate cycle, second carbon oxidation, 2-oxoglutarate => oxaloacetate (M00011)
- Leucine biosynthesis, 2-oxoisovalerate => 2-oxoisocaproate (M00432)
- Pyruvate oxidation, pyruvate => acetyl-CoA (M00307)
